One subsystem of 888727.210 (emmamglass/PATHGENN), a genome-scale metabolic model of Eubacterium sulci ATCC 35585: 10 reactions and 7 genes.
The model file names no subsystems; reactions are grouped by the subsystem or pathway that their identifiers have in BiGG, VMH, KEGG or MetaCyc, so a group may be only a fragment of its pathway.
Gene identifiers with a prefix, such as euu:ADJ67_06370, appear to be sequence matches in KEGG and can belong to other species.

reaction | equation | compartment | EC | gene rule | PMID
ATP:pantothenate 4'-phosphotransferase | Pantetheine + ATP <-> Phosphopantetheine + ADP + H+ | cytosol | 2.7.1.33, 2.7.1.34 | euu:ADJ67_06370 | -
Pantetheine-Phosphate Adenylyltransferase | Phosphopantetheine + ATP -> PPi + Dephospho-CoA | cytosol | 2.7.7.3 | euu:ADJ67_04615 | -
Dephospho-Coa Kinase | Dephospho-CoA + ATP -> CoA + ADP + H+ | cytosol | 2.7.1.24 | euu:ADJ67_04550 | -
ATP:pantothenate 4'-phosphotransferase | N-Pantothenoylcysteine + ATP <-> (R)-4'-Phosphopantothenoyl-L-cysteine + ADP + H+ | cytosol | 2.7.1.33 | euu:ADJ67_06370 | -
N-[(R)-4'-Phosphopantothenoyl]-L-cysteine carboxy-lyase | (R)-4'-Phosphopantothenoyl-L-cysteine + H+ -> CO2 + Phosphopantetheine | cytosol | 4.1.1.36 | euu:ADJ67_05650 | -
CoA:apo-[acyl-carrier-protein] pantetheinephosphotransferase | apo-ACP + CoA <-> Adenosine 3-5-bisphosphate + ACP | cytosol | 2.7.8.-, 2.7.8.7 | ess:ATZ33_06555 or euu:ADJ67_01870 | -
(R)-Pantoate:NADP+ 2-oxidoreductase | Pantoate + NADP <-> 2-Dehydropantoate + NADPH + H+ | cytosol | 1.1.1.169 | sdz:Asd1617_00381 | -
ATP:pantothenate 4-phosphotransferase | PAN [extracellular] + H2O [cytosol] + ATP [cytosol] -> ADP [cytosol] + Phosphate [cytosol] + H+ [cytosol] + PAN [cytosol] | several | - | - | -
ATP:pantothenate 4'-phosphotransferase | PAN + ATP <-> 4-phosphopantothenate + ADP + H+ | cytosol | 2.7.1.33 | euu:ADJ67_06370 | -
(R)-4'-Phosphopantothenate:L-Cysteine Ligase | 4-phosphopantothenate + CTP + L-Cysteine -> PPi + CMP + 2 H+ + (R)-4'-Phosphopantothenoyl-L-cysteine | cytosol | 6.3.2.5 | euu:ADJ67_05650 | -

Genes: euu:ADJ67_04550, euu:ADJ67_04615, euu:ADJ67_06370, ess:ATZ33_06555, euu:ADJ67_01870, sdz:Asd1617_00381, euu:ADJ67_05650

Subsystem: Pantothenate and CoA biosynthesis